# Phosphotransferase system (PTS) - Cupriavidus sp. USMAA2-4
KEGG pathway cuu02060
Organism: Cupriavidus sp. USMAA2-4 (Prokaryotes > Bacteria > Betaproteobacteria > Cupriavidus)
Genes are placed on KEGG's reference pathway by orthology. The organism may not use every step.
Class: Environmental Information Processing > Membrane transport

The phosphoenolpyruvate (PEP)-dependent phosphotransferase system (PTS) is a major mechanism used by bacteria for uptake of carbohydrates, particularly hexoses, hexitols, and disaccharides, where the source of energy is from PEP. The PTS consists of two general components, enzyme I (EI) and histidine phosphocarrier protein (HPr), and of membrane-bound sugar specific permeases (enzymes II). Each enzyme II (EII) complex consists of one or two hydrophobic integral membrane domains (domains C and D) and two hydrophilic domains (domains A and B). EII complexes may exist as distinct proteins or as a single multidomain protein. The PTS catalyzes the uptake of carbohydrates and their conversion into their respective phosphoesters during transport. There are four successive phosphoryl transfers in the PTS. Initial autophosphorylation of EI, using PEP as a substrate, is followed by transfer of the phosphoryl group from EI to HPr. EIIA catalyzes the self-phosphoryl transfer from HPr after which the phosphoryl group is transferred to histidine or cysteine residues of EIIB. The sugar is transported through the membrane-bound EIIC and is phosphorylated by the appropriate sugar-specific EIIB.

## Interactions and regulation (reference wiring, genes placed by orthology)
* Key: -> activation, -| inhibition, => induced expression, =| repressed expression, --- binding, -+- dissociation, ..> indirect effect, -/- lost interaction, ... state change.
* BKK79_08890 [ptsI] -> BKK79_08895 [ptsH] (phosphorylation)
* BKK79_08895 [ptsH] -> BKK79_08900 [manXa] (phosphorylation)
* BKK79_08900 [manXa] is linked to D-Mannose 6-phosphate (relation type not given)
* D-Mannose is linked to BKK79_08900 [manXa] (relation type not given)
* Nitrogen is linked to BKK79_08620 [ptsN] (relation type not given)

## Genes
* BKK79_08890: phosphoenolpyruvate--protein phosphotransferase [K08483; EC 2.7.3.9]
* BKK79_08895: phosphocarrier protein HPr [K02784]
* BKK79_08900: PTS fructose transporter subunit IIA [K02793; EC 2.7.1.191]
* BKK79_08620: PTS IIA-like nitrogen-regulatory protein PtsN [K02806; EC 2.7.1.-]
